One subsystem of AGORA 1.03 Enterococcus dispar ATCC 51266, a genome-scale metabolic model of Enterococcus dispar ATCC 51266: 5 reactions and 3 genes.

1. Glycolate dehydrogenase (NAD), EC 1.1.1.26, 1.1.1.29, 1.1.1.79
   glyoxylate + H+ + NADH => glycolate + NAD+  (cytosol)
   Genes: (g.29867.CDS.1495 and g.29867.CDS.1495) or g.29867.CDS.1495

2. Glycolate Dehydrogenase (NADP), EC 1.1.1.79
   glyoxylate + H+ + NADPH => glycolate + NADP+  (cytosol)
   Genes: g.29867.CDS.1495 and g.29867.CDS.1495

3. Phosphoglycolate Phosphatase, EC 3.1.3.18
   2-phosphonatoglycolate(3-) + H2O => glycolate + phosphate  (cytosol)
   Genes: g.29867.CDS.1695

4. tartronate semialdehyde reductase, EC 1.1.1, 1.1.1.60
   2-Hydroxy-3-oxopropanoate + H+ + NADH <=> D-glycerate + NAD+  (cytosol)
   Genes: g.29867.CDS.979 or g.29867.CDS.979

5. tartronate semialdehyde reductase, NADP
   2-Hydroxy-3-oxopropanoate + H+ + NADPH => D-glycerate + NADP+  (cytosol)
   Genes: g.29867.CDS.979 or g.29867.CDS.979

Subsystem: Glyoxylate and dicarboxylate metabolism